Lactobacillus curvatus JCM 1096 = DSM 20019 (Tjmoutinho/Lactobacillus): Phenylalanine, tyrosine and tryptophan biosynthesis
Organism: Latilactobacillus curvatus JCM 1096 = DSM 20019
4 reactions and 4 genes.
The model file names no subsystems; reactions are grouped by the subsystem or pathway that their identifiers have in BiGG, VMH, KEGG or MetaCyc, so a group may be only a fragment of its pathway.

- ATP + Shikimate ⇌ ADP + H+ + 3-phosphoshikimate in the cytosol. ATP:shikimate 3-phosphotransferase (EC 2.7.1.71), encoded by 1293592_._4_._peg_._2883.
- NADP + Shikimate ⇌ NADPH + H+ + 3-Dehydroshikimate in the cytosol. Shikimate:NADP+ 3-oxidoreductase (EC 1.1.1.25, 1.1.1.282), encoded by 1293592_._4_._peg_._2886.
- H2O + Phosphoenolpyruvate + D-Erythrose4-phosphate → Phosphate + DAHP in the cytosol. Phosphoenolpyruvate:D-erythrose-4-phosphate C-(1-carboxyvinyl)transferase (phosphate hydrolysing, 2-carboxy-2-oxoethyl-forming) (EC 2.5.1.54, 4.1.2.15), encoded by 1293592_._4_._peg_._2885.
- DAHP → Phosphate + 5-Dehydroquinate in the cytosol. 2-Dehydro-3-deoxy-D-arabino-heptonate 7-phosphate phosphate-lyase (cyclyzing) (EC 4.2.3.4), encoded by 1293592_._4_._peg_._2884.